Starch and sucrose metabolism - Vreelandella sp. F11
KEGG pathway vre00500
Organism: Vreelandella sp. F11 (Prokaryotes > Bacteria > other Gammaproteobacteria > Vreelandella)
Genes are placed on KEGG's reference pathway by orthology. The organism may not use every step.
Only part of this genome's gene assignments is listed here.
Class: Metabolism > Carbohydrate metabolism

Reactions
D-Glucose 1-phosphate => UDP-glucose. UTP + D-Glucose 1-phosphate <=> Diphosphate + UDP-glucose (R00289, EC 2.7.7.9). Catalysed by UTP--glucose-1-phosphate uridylyltransferase: galU (ACFIOZ_10600).
D-Glucose 1-phosphate <=> D-Glucose 6-phosphate (R08639, EC 5.4.2.2). Catalysed by phosphoglucomutase: pgm (ACFIOZ_07375); phosphomannomutase / phosphoglucomutase: ACFIOZ_02470.
D-Glucose => D-Glucose 6-phosphate. ATP + D-Glucose <=> ADP + D-Glucose 6-phosphate (R00299, EC 2.7.1.2). Catalysed by glucokinase: glk (ACFIOZ_13005).
D-Glucose 6-phosphate <=> D-Fructose 6-phosphate (R00771, EC 5.3.1.9). Catalysed by glucose-6-phosphate isomerase: pgi (ACFIOZ_07965), pgi (ACFIOZ_13200).
UDP-glucose => Sucrose 6'-phosphate. UDP-glucose + D-Fructose 6-phosphate <=> UDP + Sucrose 6'-phosphate (R00766, EC 2.4.1.14). Catalysed by sucrose-phosphate synthase: ACFIOZ_01380.
